One subsystem of Synechococcus elongatus PCC 7942_GCF_000012525.1.seed (wupeng1998/PEAR), a genome-scale metabolic model of Synechococcus elongatus PCC 7942 = FACHB-805: 10 reactions and 10 genes.
The model file names no subsystems; reactions are grouped by the subsystem or pathway that their identifiers have in BiGG, VMH, KEGG or MetaCyc, so a group may be only a fragment of its pathway.

- 2-Keto-3-deoxy-6-phosphogluconate <=> Pyruvate + Glyceraldehyde3-phosphate in the cytosol. 2-dehydro-3-deoxy-D-gluconate-6-phosphate D-glyceraldehyde-3-phosphate-lyase (EC 4.1.2.-, 4.1.2.14), encoded by WP_011243790.1.
- Glyceraldehyde3-phosphate + Sedoheptulose7-phosphate <=> D-fructose-6-phosphate + D-Erythrose4-phosphate in the cytosol. sedoheptulose-7-phosphate:D-glyceraldehyde-3-phosphate glyceronetransferase (EC 2.2.1.2), encoded by WP_011378395.1.
- deoxyribose-5-phosphate <=> Acetaldehyde + Glyceraldehyde3-phosphate in the cytosol. 2-deoxy-D-ribose-5-phosphate acetaldehyde-lyase (D-glyceraldehyde-3-phosphate-forming) (EC 4.1.2.4), encoded by WP_011242873.1.
- Glyceraldehyde3-phosphate + Sedoheptulose7-phosphate <=> ribose-5-phosphate + D-Xylulose5-phosphate in the cytosol. Sedoheptulose-7-phosphate:D-glyceraldehyde-3-phosphate glycolaldehyde transferase (EC 2.2.1.1), encoded by WP_011243295.1.
- ribose-5-phosphate <=> D-Ribulose5-phosphate in the cytosol. D-ribose-5-phosphate aldose-ketose-isomerase (EC 5.3.1.6), encoded by WP_231621405.1.
- D-Ribulose5-phosphate <=> D-Xylulose5-phosphate in the cytosol. D-Ribulose-5-phosphate 3-epimerase (EC 5.1.3.1), encoded by WP_039755853.1.
- Phosphate + D-Xylulose5-phosphate => H2O + Glyceraldehyde3-phosphate + Acetylphosphate in the cytosol. D-Xylulose 5-phosphate D-glyceraldehyde-3-phosphate-lyase (adding phosphate; acetyl-phosphate-forming) (EC 4.1.2.22, 4.1.2.9), encoded by WP_011244323.1.
- ATP + ribose-5-phosphate <=> AMP + H+ + PRPP in the cytosol. ATP:D-ribose-5-phosphate diphosphotransferase (EC 2.7.6.1), encoded by WP_011378321.1.
- H2O + 6-phospho-D-glucono-1-5-lactone => H+ + 6-Phospho-D-gluconate in the cytosol. 6-Phospho-D-glucono-1,5-lactone lactonohydrolase (EC 3.1.1.31), encoded by WP_070105207.1.
- NADP + 6-Phospho-D-gluconate => NADPH + CO2 + D-Ribulose5-phosphate in the cytosol. 6-Phospho-D-gluconate:NADP+ 2-oxidoreductase (decarboxylating) (EC 1.1.1.351, 1.1.1.44), encoded by WP_011377413.1.

Genes: WP_011243790.1, WP_231621405.1, WP_039755853.1, WP_070105207.1, WP_011378395.1, WP_011242873.1, WP_011378321.1, WP_011377413.1, WP_011244323.1, WP_011243295.1

Subsystem: Pentose phosphate pathway